Oxidative Phosphorylation in an organism or community that the file does not name
Subsystem of curated_model_2017_09_19_15:38:26 (gulermalaria/iPfal17_curation), a genome-scale metabolic model of an organism or community that the file does not name. It holds 4 reactions and 3 genes.
The model file names no subsystems; reactions are grouped by the subsystem or pathway that their identifiers have in BiGG, VMH, KEGG or MetaCyc, so a group may be only a fragment of its pathway.

reaction | equation | compartment | EC | gene rule | PMID
NAD(P)+ transhydrogenase (AB-specific) | NAD+ + Nicotinamide adenine dinucleotide phosphate reduced → Nicotinamide adenine dinucleotide reduced + NADP+ | cytoplasm | 1.6.1.1, 1.6.1.2, 1.6.1.3 | PF14_0508 | -
thioredoxin-disulfide reductase | H + Nicotinamide adenine dinucleotide phosphate reduced + Oxidized_thioredoxin → NADP+ + Reduced_thioredoxin | cytoplasm | 1.6.4.5, 1.8.1.9 | PFI1170c | -
NAD(P) transhydrogenase | Nicotinamide adenine dinucleotide reduced + NADP+ → NAD+ + Nicotinamide adenine dinucleotide phosphate reduced | cytoplasm | 1.6.1.1 | PF14_0508 | -
NADH dehydrogenase (ubiquinone-8 ) | H + Nicotinamide adenine dinucleotide reduced + Ubiquinone_8 → NAD+ + Ubiquinol_8 | mitochondria | - | PFI0735c | -

Genes: PF14_0508, PFI1170c, PFI0735c